One subsystem of PJ (cumbof/muODE), a genome-scale metabolic model of an organism or community that the file does not name: 4 reactions and 3 genes.

- H2O + N-Acetyl-D-glucosamine 6-phosphate → Acetate + D-Glucosamine phosphate in the cytosol. N-Acetyl-D-glucosamine-6-phosphate amidohydrolase (EC 3.5.1.25), encoded by CP102285_1_2001 or CP102285_1_2002.
- H2O + N-Acetyl-D-galactosamine 6-phosphate ⇌ Acetate + D-Galactosamine 6-phosphate in the cytosol. N-Acetyl-D-galactosamine 6-phosphate amidohydrolase (EC 3.5.1.25), encoded by CP102285_1_2001 or CP102285_1_2002.
- H2O + D-Glucosamine phosphate → NH3 + D-fructose-6-phosphate in the cytosol. D-glucosamine-6-phosphate aminohydrolase (ketol isomerizing) (EC 3.5.99.6), encoded by CP102285_1_3705.
- H2O + D-Glucosamine phosphate → NH3 + 6-O-phosphonato-beta-D-fructofuranose in the cytosol. D-glucosamine-6-phosphate aminohydrolase (ketol isomerizing) (EC 3.5.99.6), encoded by CP102285_1_3705.

Genes: CP102285_1_3705, CP102285_1_2001, CP102285_1_2002

Subsystem: N-acetylglucosamine degradation I